pyruvate fermentation to ethanol I in an organism or community that the file does not name
Subsystem of Andres (Talon-Jost/SynCom), a genome-scale metabolic model of an organism or community that the file does not name. It holds 19 reactions and 11 genes.

reaction | equation | compartment | EC | gene rule | PMID
rxn00543_c0: Ethanol:NAD+ oxidoreductase | NAD + Ethanol <-> H+ + NADH + Acetaldehyde | cytosol | 1.1.1.1 | gnl_DSMZ_unitig_0_quiver_consensus_1353390_1354496 | -
rxn00171_c0: acetaldehyde:NAD+ oxidoreductase (CoA-acetylating) | NAD + CoA + Acetaldehyde <-> H+ + NADH + Acetyl-CoA | cytosol | 1.2.1.10 | gnl_DSMZ_unitig_0_quiver_consensus_4027484_4028419 or gnl_DSMZ_unitig_0_quiver_consensus_4341386_4342318 | -
rxn00763_c0: Glycerol:NAD+ oxidoreductase | NAD + Glycerol <-> H+ + NADH + D-Glyceraldehyde | cytosol | 1.1.1.21, 1.1.1.139 | gnl_DSMZ_unitig_0_quiver_consensus_1353390_1354496 or gnl_DSMZ_unitig_0_quiver_consensus_3168040_3167264 | -
rxn00869_c0: butanal:NAD+ oxidoreductase (CoA-acylating) | NAD + CoA + Butanal <-> H+ + NADH + Butyryl-CoA | cytosol | 1.2.1.10 | gnl_DSMZ_unitig_0_quiver_consensus_4027484_4028419 or gnl_DSMZ_unitig_0_quiver_consensus_4341386_4342318 | -
rxn01530_c0: Retinol:NAD+ oxidoreductase | NAD + Retinol <-> H+ + NADH + Retinal | cytosol | 1.1.1.105 | gnl_DSMZ_unitig_0_quiver_consensus_1353390_1354496 or gnl_DSMZ_unitig_0_quiver_consensus_3530375_3531217 or gnl_DSMZ_unitig_0_quiver_consensus_3532448_3533281 | -
rxn01710_c0: Propane-1,3-diol:NAD+ 1-oxidoreductase | H+ + NADH + Propanal <-> NAD + Optal | cytosol | 1.1.1.202 | gnl_DSMZ_unitig_0_quiver_consensus_1269970_1268834 or gnl_DSMZ_unitig_0_quiver_consensus_1353390_1354496 or gnl_DSMZ_unitig_0_quiver_consensus_1581801_1582934 or gnl_DSMZ_unitig_0_quiver_consensus_2678743_2679873 or gnl_DSMZ_unitig_0_quiver_consensus_3471936_3473072 or gnl_DSMZ_unitig_0_quiver_consensus_6373296_6372193 | -
rxn01902_c0: Phenylethylalcohol:NAD+ oxidoreductase | NAD + 2-phenylethanol <-> H+ + NADH + alpha-Tolualdehyde | cytosol | 1.1.1.1 | gnl_DSMZ_unitig_0_quiver_consensus_1353390_1354496 | -
rxn02996_c0: 4-Hydroxyphenylethanol:NAD+ oxidoreductase | NAD + Tyrosol <-> H+ + NADH + 4-Hydroxyphenylacetaldehyde | cytosol | 1.1.1.1 | gnl_DSMZ_unitig_0_quiver_consensus_1353390_1354496 | -
rxn03282_c0: rxn03282 | NAD + 5beta-Cholestane-3alpha,7alpha,26-triol <-> H+ + NADH + 3alpha,7alpha-Dihydroxy-5beta-cholestan-26-al | cytosol | 1.1.1.1 | gnl_DSMZ_unitig_0_quiver_consensus_1353390_1354496 | -
rxn03333_c0: 3,4-Dihydroxyphenylethyleneglycol:NAD+ oxidoreductase | NAD + 3,4-Dihydroxyphenylethyleneglycol <-> H+ + NADH + 3,4-Dihydroxymandelaldehyde | cytosol | 1.1.1.1 | gnl_DSMZ_unitig_0_quiver_consensus_1353390_1354496 | -
rxn03955_c0: 3-Methylbutanol:NAD(P) oxidoreductase | NAD + Isoamyl alcohol <-> H+ + NADH + 3-Methylbutanal | cytosol | 1.1.1.1 | gnl_DSMZ_unitig_0_quiver_consensus_1353390_1354496 | -
rxn04726_c0: 1-hydroxymethylnaphthalene:NAD+ oxidoreductase | NAD + 1-Naphthalenemethanol <-> H+ + NADH + 1-Naphthaldehyde | cytosol | 1.1.1.1 | gnl_DSMZ_unitig_0_quiver_consensus_1353390_1354496 | -
rxn04736_c0: (2-naphthyl)methanol:NAD+ oxidoreductase | NAD + (2-Naphthyl)methanol <-> H+ + NADH + 2-Naphthaldehyde | cytosol | 1.1.1.1 | gnl_DSMZ_unitig_0_quiver_consensus_1353390_1354496 | -
rxn04908_c0: Trichloroethanol:NAD+ oxidoreductase | H+ + NADH + Chloral hydrate -> H2O + NAD + Trichloroethanol | cytosol | 1.1.1.1 | gnl_DSMZ_unitig_0_quiver_consensus_1353390_1354496 | -
rxn11809_c0: alcophosphamide:NAD+ oxidoreductase | H+ + NADH + Aldophosphamide <-> NAD + Alcophosphamide | cytosol | 1.1.1.1 | gnl_DSMZ_unitig_0_quiver_consensus_1353390_1354496 | -
rxn11834_c0: 2-phenyl-1,3-propanediol monocarbamate:NAD+ oxidoreductase | NAD + 2-Phenyl-1,3-propanediol monocarbamate <-> H+ + NADH + 3-Carbamoyl-2-phenylpropionaldehyde | cytosol | 1.1.1.1 | gnl_DSMZ_unitig_0_quiver_consensus_1353390_1354496 | -
rxn11838_c0: 4-hydroxy-5-phenyltetrahydro-1,3-oxazin-2-one:NAD+ oxidoreductase | NAD + 4-Hydroxy-5-phenyltetrahydro-1,3-oxazin-2-one <-> H+ + NADH + 5-Phenyl-1,3-oxazinane-2,4-dione | cytosol | 1.1.1.1 | gnl_DSMZ_unitig_0_quiver_consensus_1353390_1354496 | -
rxn14054_c0: trans-3-Chloro-2-propene-1-ol:NAD+ oxidoreductase | NAD + trans-3-Chloro-2-propene-1-ol <-> H+ + NADH + 3-Chloroallyl aldehyde | cytosol | 1.1.1.1 | gnl_DSMZ_unitig_0_quiver_consensus_1353390_1354496 | -
rxn14089_c0: cis-3-Chloro-2-propene-1-ol:NAD+ oxidoreductase | NAD + cis-3-Chloro-2-propene-1-ol <-> H+ + NADH + cis-3-Chloroallyl aldehyde | cytosol | 1.1.1.1 | gnl_DSMZ_unitig_0_quiver_consensus_1353390_1354496 | -

Genes: gnl_DSMZ_unitig_0_quiver_consensus_4027484_4028419, gnl_DSMZ_unitig_0_quiver_consensus_4341386_4342318, gnl_DSMZ_unitig_0_quiver_consensus_1353390_1354496, gnl_DSMZ_unitig_0_quiver_consensus_3168040_3167264, gnl_DSMZ_unitig_0_quiver_consensus_3530375_3531217, gnl_DSMZ_unitig_0_quiver_consensus_3532448_3533281, gnl_DSMZ_unitig_0_quiver_consensus_1269970_1268834, gnl_DSMZ_unitig_0_quiver_consensus_1581801_1582934, gnl_DSMZ_unitig_0_quiver_consensus_2678743_2679873, gnl_DSMZ_unitig_0_quiver_consensus_3471936_3473072, gnl_DSMZ_unitig_0_quiver_consensus_6373296_6372193